BF (cumbof/muODE): adenosine ribonucleotides de novo biosynthesis
Organism: an organism or community that the file does not name
5 reactions and 3 genes.

- H+ + ATP + AMP <=> 2 ADP in the cytosol. ATP:AMP phosphotransferase (EC 2.7.4.3), encoded by CR626927_1_982.
- GTP + L-Aspartate + IMP => 2 H+ + Phosphate + GDP + Adenylosuccinate in the cytosol. IMP:L-aspartate ligase (GDP-forming) (EC 6.3.4.4), encoded by CR626927_1_3180.
- Adenylosuccinate <=> AMP + Fumarate in the cytosol. N6-(1,2-dicarboxyethyl)AMP AMP-lyase (fumarate-forming) (EC 4.3.2.2), encoded by CR626927_1_3726.
- SAICAR <=> H+ + Fumarate + AICAR in the cytosol. 1-(5'-Phosphoribosyl)-5-amino-4-(N-succinocarboxamide)-imidazole AMP-lyase (EC 4.3.2.2), encoded by CR626927_1_3726.
- H+ + ATP + dAMP <=> ADP + dADP in the cytosol. ATP:dAMP phosphotransferase (EC 2.7.4.3), encoded by CR626927_1_982.